A KEGG organism pathway
Organism: Mycobacteroides abscessus ATCC 19977 (Prokaryotes > Bacteria > Actinomycetota > Mycobacteroides)
Genes are placed on KEGG's reference pathway by orthology. The organism may not use every step.

[Reactions]
* 2,5-Dichloro-carboxymethylenebut-2-en-4-olide => 2,5-Dichloro-4-oxohex-2-enedioate. 2,5-Dichloro-carboxymethylenebut-2-en-4-olide + H2O <=> 2,5-Dichloro-4-oxohex-2-enedioate (R06835, EC 3.1.1.45). Catalysed by carboxymethylenebutenolidase: MAB_3265c.
* Chloroacetic acid => Glycolate. Chloroacetic acid + H2O <=> Glycolate + Hydrochloric acid (R05287, EC 3.8.1.2). Catalysed by 2-haloacid dehalogenase: MAB_2863.
* cis-2-Chloro-4-carboxymethylenebut-2-en-1,4-olide => 2-Chloromaleylacetate. cis-2-Chloro-4-carboxymethylenebut-2-en-1,4-olide + H2O <=> 2-Chloromaleylacetate (R05511, EC 3.1.1.45). Catalysed by carboxymethylenebutenolidase: MAB_3265c.
* trans-4-Carboxymethylenebut-2-en-4-olide => 2-Maleylacetate. trans-4-Carboxymethylenebut-2-en-4-olide + H2O <=> 2-Maleylacetate (R06838, EC 3.1.1.45). Catalysed by carboxymethylenebutenolidase: MAB_3265c.
* cis-4-Carboxymethylenebut-2-en-4-olide => 2-Maleylacetate. cis-4-Carboxymethylenebut-2-en-4-olide + H2O <=> 2-Maleylacetate (R03893, EC 3.1.1.45). Catalysed by carboxymethylenebutenolidase: MAB_3265c.
* Protoanemonin => cis-Acetylacrylate. Protoanemonin + H2O <=> cis-Acetylacrylate (R05510, EC 3.1.1.45). Catalysed by carboxymethylenebutenolidase: MAB_3265c.
* 2,3,5-Trichlorodienelactone => 2,3,5-Trichloromaleylacetate. 2,3,5-Trichlorodienelactone + H2O <=> 2,3,5-Trichloromaleylacetate (R09136, EC 3.1.1.45). Catalysed by carboxymethylenebutenolidase: MAB_3265c.

This pathway is Chlorocyclohexane and chlorobenzene degradation - Mycobacteroides abscessus ATCC 19977.
KEGG pathway mab00361
Class: Metabolism > Xenobiotics biodegradation and metabolism
